# Degradation of aromatic compounds - Paraclostridium bifermentans
KEGG pathway pbif01220
Organism: Paraclostridium bifermentans (Prokaryotes > Bacteria > Clostridia > Paraclostridium)
Genes are placed on KEGG's reference pathway by orthology. The organism may not use every step.
Only part of this genome's gene assignments is listed here.
Class: Pathway map

Reactions
  Acetaldehyde => Acetyl-CoA. Acetaldehyde + CoA + NAD+ <=> Acetyl-CoA + NADH + H+ (R00228, EC 1.2.1.10). Catalysed by acetaldehyde dehydrogenase / alcohol dehydrogenase: adhE (KXZ80_02450), adhE (KXZ80_14270).
  Phenol => 4-Hydroxybenzoate. 4-Hydroxybenzoate <=> Phenol + CO2 (R01238, EC 4.1.1.61). Catalysed by flavin prenyltransferase: KXZ80_09870.
  1-Hydroxymethylnaphthalene => 1-Naphthaldehyde. 1-Hydroxymethylnaphthalene + NAD+ <=> 1-Naphthaldehyde + NADH + H+ (R06917, EC 1.1.1.1). Catalysed by acetaldehyde dehydrogenase / alcohol dehydrogenase: adhE; alcohol dehydrogenase: yiaY (KXZ80_08890).
  (2-Naphthyl)methanol => 2-Naphthaldehyde. (2-Naphthyl)methanol + NAD+ <=> 2-Naphthaldehyde + NADH + H+ (R06927, EC 1.1.1.1). Catalysed by acetaldehyde dehydrogenase / alcohol dehydrogenase: adhE; alcohol dehydrogenase: yiaY.
